One subsystem of filtered-Reactions.tbl (DriesClose/Validation-PaRMMoSaHN), a genome-scale metabolic model of an organism or community that the file does not name: 9 reactions and 4 genes.

- H2O + Acetyl-CoA + Oxaloacetate → H+ + CoA + Citrate in the cytosol. acetyl-CoA:oxaloacetate C-acetyltransferase (thioester-hydrolysing) (EC 2.3.3.3, 2.3.3.16, 2.3.3.1, 4.1.3.7), encoded by BCPNCO_05135.
- Citrate ⇌ Isocitrate in the cytosol. citrate hydroxymutase (EC 4.2.1.3, 4.2.1.4), encoded by BCPNCO_05140 or BCPNCO_16185.
- Isocitrate ⇌ H2O + cis-Aconitate in the cytosol. isocitrate hydro-lyase (cis-aconitate-forming) (EC 4.2.1.3, 4.2.1.4), encoded by BCPNCO_05140 or BCPNCO_16185.
- Citrate ⇌ H2O + cis-Aconitate in the cytosol. citrate hydro-lyase (cis-aconitate-forming) (EC 4.2.1.3, 4.2.1.4), encoded by BCPNCO_05140 or BCPNCO_16185.
- D-threo-Isocitric acid ⇌ H2O + cis-Aconitate in the cytosol. isocitrate hydro-lyase (cis-aconitate-forming) (EC 4.2.1.3, 4.2.1.4), encoded by BCPNCO_05140 or BCPNCO_16185.
- D-erythro-Isocitric acid ⇌ H2O + cis-Aconitate in the cytosol. isocitrate hydro-lyase (cis-aconitate-forming) (EC 4.2.1.3, 4.2.1.4), encoded by BCPNCO_05140 or BCPNCO_16185.
- Citrate ⇌ D-threo-Isocitric acid in the cytosol. citrate hydroxymutase (EC 4.2.1.3, 4.2.1.4), encoded by BCPNCO_05140 or BCPNCO_16185.
- Citrate ⇌ D-erythro-Isocitric acid in the cytosol. citrate hydroxymutase (EC 4.2.1.3, 4.2.1.4), encoded by BCPNCO_05140 or BCPNCO_16185.
- 2 H+ + 2-Oxoglutarate + L-Glutamine + 2 Reducedferredoxin → 2 L-Glutamate + 2 Oxidizedferredoxin in the cytosol. L-Glutamate:ferredoxin oxidoreductase (transaminating) (EC 1.4.7.1), encoded by BCPNCO_08650.

Subsystem: L-glutamine biosynthesis III